Nucleotide interconversion in Streptococcus pneumoniae GA47033
Subsystem of AGORA2 Streptococcus pneumoniae GA47033, a genome-scale metabolic model of Streptococcus pneumoniae GA47033, version 2.01. It holds 53 reactions and 23 genes.

1. Adenylate Kinase, EC 2.7.4.3
   AMP + ATP <-> 2 ADP  (cytosol)
   Genes: 760828.3.1800_17.peg
   Rhea 12976; KEGG R00127; MetaNetX MNXR95450

2. adenylate kinase (Inorganic triphosphate), EC 2.7.4.3
   AMP + triphosphate(5-) <-> ADP + Diphosphate  (cytosol)
   Genes: SPAR87_RS12210
   MetaNetX MNXR480

3. Adentylate Kinase (GTP), EC 2.7.4.10, 2.7.4.4
   AMP + GTP <-> ADP + GDP  (cytosol)
   Genes: 760828.3.1800_17.peg
   MetaNetX MNXR95452

4. Adenylate Cyclase, EC 4.6.1.1
   ATP -> 3,5-cyclic AMP(1-) + Diphosphate  (cytosol)
   Genes: SPAR87_RS06215 or SPAR87_RS06215
   Rhea 15392; KEGG R00089; MetaNetX MNXR95444

5. ADPribose Diphosphatase, EC 3.6.1.13
   ADPribose + H2O -> AMP + 2 H+ + alpha-D-Ribose 5-phosphate  (cytosol)
   Genes: SPAR87_RS05740
   MetaNetX MNXR95480

6. 3, 5-Bisphosphate Nucleotidase, EC 3.1.3.7, 3.1.3.97
   H2O + adenosine 3,5-bismonophosphate(4-) -> AMP + phosphate  (cytosol)
   Rhea 10043; KEGG R00188; MetaNetX MNXR96321

7. ATPcytidine 5-Phosphotransferase, EC 2.7.1.213, 2.7.1.48
   ATP + Cytidine -> ADP + CMP + H+  (cytosol)
   Genes: SPAR87_RS06650
   Rhea 24677; KEGG R00513; MetaNetX MNXR97041

8. cytidine kinase (GTP), EC 2.7.1.213, 2.7.1.48
   Cytidine + GTP -> CMP + GDP + H+  (cytosol)
   Genes: SPAR87_RS06650
   Rhea 28165; KEGG R00517; MetaNetX MNXR97042

9. Cytidylate Kinase (CMP), EC 2.7.4.14, 2.7.4.25
   ATP + CMP <-> ADP + CDP  (cytosol)
   Genes: SPAR87_RS08390
   Rhea 11603; KEGG R00512; MetaNetX MNXR97047

10. adenylate kinase (CTP)
   AMP + CTP <-> ADP + CDP  (cytosol)
   Genes: 760828.3.1800_17.peg

11. Nucleoside-Diphosphate Kinase (ATP:CDP), EC 2.7.4.6
   ATP + CDP <-> ADP + CTP  (cytosol)
   Genes: SPAR87_RS10175
   Rhea 25240; KEGG R00570; MetaNetX MNXR101936

12. ribonucleoside-triphosphate reductase (CTP), EC 1.17.4.2
   CTP + Reduced thioredoxin -> dCTP + H2O + Oxidized thioredoxin  (cytosol)
   Genes: SPAR87_RS12075
   KEGG R02022; MetaNetX MNXR104076

13. adenylate kinase (dCTP)
   AMP + dCTP <-> ADP + dCDP  (cytosol)
   Genes: 760828.3.1800_17.peg

14. Cytidylate Kinase (dCMP), EC 2.7.4.13, 2.7.4.14, 2.7.4.25
   ATP + dCMP <-> ADP + dCDP  (cytosol)
   Genes: SPAR87_RS08390
   Rhea 25097; KEGG R01665; MetaNetX MNXR97053

15. Nucleoside-Diphosphate Kinase (ATP:dCDP), EC 2.7.4.6
   ATP + dCDP <-> ADP + dCTP  (cytosol)
   Genes: SPAR87_RS10175
   Rhea 27681; KEGG R02326; MetaNetX MNXR101939

16. Ribonucleoside-Diphosphate Reductase (CDP), EC 1.17.4.1
   CDP + Reduced thioredoxin -> dCDP + H2O + Oxidized thioredoxin  (cytosol)
   Genes: SPAR87_RS11915 and SPAR87_RS06525 and SPAR87_RS06530
   KEGG R02024; MetaNetX MNXR104064

17. Deoxyguanylate Kinase (dGMP:ATP), EC 2.7.4.12, 2.7.4.13, 2.7.4.8
   ATP + dGMP <-> ADP + dGDP  (cytosol)
   Genes: SPAR87_RS08985
   Rhea 12700; KEGG R02090; MetaNetX MNXR97320

18. adenylate kinase (dGTP)
   AMP + dGTP <-> ADP + dGDP  (cytosol)
   Genes: 760828.3.1800_17.peg

19. Nucleoside-Diphosphate Kinase (ATP:dGDP), EC 2.7.4.6
   ATP + dGDP <-> ADP + dGTP  (cytosol)
   Genes: SPAR87_RS10175
   Rhea 27693; KEGG R01857; MetaNetX MNXR96118

20. Deoxyuridine Kinase (ATP:Deoxyuridine), EC 2.7.1.145, 2.7.1.21
   ATP + Deoxyuridine -> ADP + dUMP + H+  (cytosol)
   Genes: SPAR87_RS05890
   Rhea 28209; KEGG R02099; MetaNetX MNXR97817

21. Thymidylate Synthase, EC 2.1.1.45
   dUMP + 5,10-Methylenetetrahydrofolate -> 7,8-Dihydrofolate + dTMP  (cytosol)
   Genes: 760828.3.161_20.peg
   KEGG R02101; MetaNetX MNXR104889

22. DTMP Kinase, EC 2.7.4.12, 2.7.4.13, 2.7.4.9
   ATP + dTMP -> ADP + dTDP  (cytosol)
   Genes: SPAR87_RS05500
   Rhea 13520; KEGG R02094; MetaNetX MNXR97804

23. adenylate kinase (dTTP)
   AMP + dTTP <-> ADP + dTDP  (cytosol)
   Genes: 760828.3.1800_17.peg

24. Nucleoside-Diphosphate Kinase (ATP:dTDP), EC 2.7.4.6
   ATP + dTDP <-> ADP + dTTP  (cytosol)
   Genes: SPAR87_RS10175
   Rhea 27685; KEGG R02093; MetaNetX MNXR101937

25. Deoxyuridine Phosphorylase, EC 2.4.2.1, 2.4.2.2, 2.4.2.3, 2.4.2.4
   Deoxyuridine + phosphate <-> 2-Deoxy-D-ribose 1-phosphate + uracil  (cytosol)
   Genes: SPAR87_RS04990 or SPAR87_RS05010
   Rhea 22827; KEGG R02484; MetaNetX MNXR97818

26. Nucleoside-Diphosphate Kinase (ATP:GDP), EC 2.7.4.6
   ATP + GDP <-> ADP + GTP  (cytosol)
   Genes: SPAR87_RS10175
   Rhea 27689; KEGG R00330; MetaNetX MNXR96119

27. Nucleoside-Diphosphate Kinase (ATP:UDP), EC 2.7.4.6
   ATP + UDP <-> ADP + UTP  (cytosol)
   Genes: 760828.3.1400_16.peg
   Rhea 25101; KEGG R00156; MetaNetX MNXR101935

28. CTP Synthase (NH3), EC 6.3.4.2
   ATP + Ammonium + UTP -> ADP + CTP + 2 H+ + phosphate  (cytosol)
   Genes: SPAR87_RS13260
   Rhea 16600; KEGG R00571; MetaNetX MNXR96944

29. UTPcytidine 5-phosphotransferase, EC 2.7.1.48
   Cytidine + UTP -> CMP + H+ + UDP  (cytosol)
   Genes: SPAR87_RS06650
   MetaNetX MNXR73672

30. ribonucleoside-triphosphate reductase (UTP), EC 1.17.4.2
   Reduced thioredoxin + UTP -> dUTP + H2O + Oxidized thioredoxin  (cytosol)
   Genes: SPAR87_RS12075
   KEGG R02023; MetaNetX MNXR104079

31. adenylate kinase (dUTP)
   AMP + dUTP <-> ADP + dUDP  (cytosol)
   Genes: 760828.3.1800_17.peg

32. Nucleoside-Diphosphate Kinase (ATP:dUDP), EC 2.7.4.6
   ATP + dUDP <-> ADP + dUTP  (cytosol)
   Genes: SPAR87_RS10175
   Rhea 28585; KEGG R02331; MetaNetX MNXR101938

33. Uridine triphosphate:AMP phosphotransferase, EC 2.7.4.10
   AMP + UTP <-> ADP + UDP  (cytosol)
   Genes: 760828.3.1800_17.peg
   MetaNetX MNXR73615

34. Purine-Nucleoside Phosphorylase (Adenosine), EC 2.4.2.1
   Adenosine + phosphate <-> Adenine + alpha-D-Ribose 1-phosphate  (cytosol)
   Genes: SPAR87_RS05010 or SPAR87_RS04990
   Rhea 27645; KEGG R01561; MetaNetX MNXR103343

35. Purine-Nucleoside Phosphorylase (Xanthosine), EC 2.4.2.-, 2.4.2.1
   phosphate + xanthosine <-> alpha-D-Ribose 1-phosphate + Xanthine  (cytosol)
   Genes: SPAR87_RS05010 or SPAR87_RS04990
   Rhea 27641; KEGG R02297; MetaNetX MNXR103349

36. Ribonucleoside-Diphosphate Reductase (ADP), EC 1.17.4.1
   ADP + Reduced thioredoxin -> dADP + H2O + Oxidized thioredoxin  (cytosol)
   Genes: SPAR87_RS11915 and SPAR87_RS06530 and SPAR87_RS06525
   KEGG R02017; MetaNetX MNXR104060

37. adenylate kinase (dATP)
   AMP + dATP <-> ADP + dADP  (cytosol)
   Genes: 760828.3.1800_17.peg

38. guanylate kinase (GMPdATP), EC 2.7.4.8
   dATP + GMP <-> dADP + GDP  (cytosol)
   Genes: SPAR87_RS08985
   MetaNetX MNXR69139

39. Nucleoside-Diphosphate Kinase (ATP:dADP), EC 2.7.4.6
   ATP + dADP <-> ADP + dATP  (cytosol)
   Genes: SPAR87_RS10175
   Rhea 27677; KEGG R01137; MetaNetX MNXR101940

40. ATP:AMP Phosphotransferase Ec:2.7.4.11
   ATP + dAMP(2-) <-> ADP + dADP  (cytosol)
   Genes: SPAR87_RS12210
   MetaNetX MNXR68634

41. Ribonucleoside-Diphosphate Reductase (GDP), EC 1.17.4.1
   GDP + Reduced thioredoxin -> dGDP + H2O + Oxidized thioredoxin  (cytosol)
   Genes: SPAR87_RS06530 and SPAR87_RS06525 and SPAR87_RS11915
   KEGG R02019; MetaNetX MNXR104062

42. Ribonucleoside-Diphosphate Reductase (UDP), EC 1.17.4.1
   Reduced thioredoxin + UDP -> dUDP + H2O + Oxidized thioredoxin  (cytosol)
   Genes: SPAR87_RS11915 and SPAR87_RS06525 and SPAR87_RS06530
   KEGG R02018; MetaNetX MNXR104066

43. ribonucleoside-triphosphate reductase (ATP), EC 1.17.4.2
   ATP + Reduced thioredoxin -> dATP + H2O + Oxidized thioredoxin  (cytosol)
   Genes: SPAR87_RS12075
   KEGG R02014; MetaNetX MNXR104070

44. ribonucleoside-triphosphate reductase (GTP), EC 1.17.4.2
   GTP + Reduced thioredoxin -> dGTP + H2O + Oxidized thioredoxin  (cytosol)
   Genes: SPAR87_RS12075
   KEGG R02020; MetaNetX MNXR104073

45. Thymidine Kinase (ATP:Thymidine), EC 2.7.1.145, 2.7.1.21
   ATP + Thymidine -> ADP + dTMP + H+  (cytosol)
   Genes: SPAR87_RS05890
   KEGG R01567; MetaNetX MNXR104885

46. uridylate kinase (UMP), EC 2.7.4.22
   ATP + UMP -> ADP + UDP  (cytosol)

47. Adenylosuccinate Synthase, EC 6.3.4.4
   L-aspartate + GTP + IMP -> N6-(1,2-Dicarboxyethyl)-AMP + GDP + 2 H+ + phosphate  (cytosol)
   Genes: 760828.3.5.peg
   Rhea 15756; KEGG R01135; MetaNetX MNXR95495

48. ITPcytidine 5-phosphotransferase, EC 2.7.4.14
   Cytidine + ITP(3-) -> CMP + H+ + IDP(3-)  (cytosol)
   Genes: SPAR87_RS08390
   MetaNetX MNXR73711

49. Nucleoside-Diphosphate Kinase (ATP:IDP), EC 2.7.4.6
   ATP + IDP(3-) <-> ADP + ITP(3-)  (cytosol)
   Genes: SPAR87_RS10175
   Rhea 30350; KEGG R00722; MetaNetX MNXR101941

50. Guanylate Kinase (GMP:ATP), EC 2.7.4.8
   ATP + GMP <-> ADP + GDP  (cytosol)
   Genes: SPAR87_RS08985
   Rhea 20783; KEGG R00332; MetaNetX MNXR100144

51. GMP Reductase, EC 1.7.1.7
   GMP + 2 H+ + NADPH -> IMP + NADP+ + Ammonium  (cytosol)
   Genes: 760828.3.708.peg
   Rhea 17188; KEGG R01134; MetaNetX MNXR100382

52. IMP Dehydrogenase, EC 1.1.1.205
   H2O + IMP + NAD+ -> H+ + NADH + Xanthosine 5-phosphate  (cytosol)
   Genes: 760828.3.892_19.peg
   Rhea 11711; KEGG R01130; MetaNetX MNXR100830

53. GMP Synthase, EC 6.3.5.2
   ATP + L-glutamine + H2O + Xanthosine 5-phosphate -> AMP + L-glutamate + GMP + 2 H+ + Diphosphate  (cytosol)
   Genes: 760828.3.1548_17.peg
   Rhea 11683; KEGG R01231; MetaNetX MNXR100384

Genes: 760828.3.1800_17.peg, SPAR87_RS12210, SPAR87_RS06215, SPAR87_RS05740, 760828.3.5.peg, SPAR87_RS13260, SPAR87_RS06650, SPAR87_RS08390, SPAR87_RS08985, SPAR87_RS05500, SPAR87_RS05890, SPAR87_RS04990, SPAR87_RS05010, 760828.3.708.peg, 760828.3.1548_17.peg, 760828.3.892_19.peg, SPAR87_RS10175, 760828.3.1400_16.peg, SPAR87_RS11915, SPAR87_RS06530, SPAR87_RS06525, SPAR87_RS12075, 760828.3.161_20.peg